EMBL GEMs Streptococcus agalactiae 2603V R: Exchange and demand reactions
Organism: Streptococcus agalactiae 2603V R
153 reactions.

Boundary reactions, extracellular space, both ways: (R)-Propane-1,2-diol; D-Glucose; H2O; 2',3'-Cyclic AMP; 2',3'-Cyclic CMP; 2',3'-Cyclic GMP; 2',3'-Cyclic UMP; Meso-2,6-Diaminoheptanedioate; 2-Dehydro-D-gluconate; H+; L-Leucine; 3'-AMP; 3'-cmp; 3'-GMP; 3-Hydroxypropanoate; 3'-UMP; 4-Hydroxybenzaldehyde; L-Alanine; Chloride; L-alanine-D-glutamate-meso-2,6-diaminoheptanedioate-D-alanine; 5-Dehydro-D-gluconate; 6-Phospho-D-gluconate; Dextrin; L-Arabinose; L Arabinitol; Acetaldehyde; Choline; N-Acetylneuraminate; Phosphate; Riboflavin; R Acetoin; Adenosine; Ammonium; Adenine; L-Malate; D-Alanyl-D-alanine; D-Alanine; L-Glutamine; Glycine; L-Serine; L-Threonine; L-Arginine; Allantoin; Cys-Gly; Maltotriose; D Arabinose; L-Lysine; Ornithine; L-Ascorbate; Potassium; L-Proline; Cellobiose; Methanol; Alpha Methyl D glucoside; Beta Methylglucoside; Butyrate (n-C4:0); Benzaldehyde; Benzoate; Calcium; Choline sulfate; Magnesium; Mn2+; Co2+; Zinc; Succinate; Formate; Cold adapted KDO(2)-lipid (A); CO2; Coenzyme A; L-Carnitine; Cu2+; O2; L-Cystathionine; L-Glutamate; Cytidine; Deoxyadenosine; Deoxycytidine; Deoxyribose; D-Serine; Deoxyuridine; D-Galacturonate; Ethanol; Formaldehyde; Fe2+; D-Fructose; Sn-Glycero-3-phosphoethanolamine; Glycerophosphoglycerol; L-Galactonate; Galactitol; D-Glucosamine; D-Gluconate; D-Glucuronate; Glycerol 3-phosphate; D-Glyceraldehyde; Glycine betaine; Glycerol; Guanosine; Hydrogen sulfide; L-Histidine; 4-Hydroxyphenylacetate; Indole 3 acetaldehyde; L-Isoleucine; L-Lactate; Maltoheptaose; D-Mannose 1-phosphate; Two linked disacharide pentapeptide murein units (uncrosslinked, middle of chain); Two disacharide linked murein units, pentapeptide crosslinked tetrapeptide (A2pm->D-ala) (middle of chain); Two disacharide linked murein units, pentapeptide corsslinked tripeptide (A2pm->A2pm) (middle of chain); Three linked disacharide pentapeptide murein units (uncrosslinked, middle of chain); Three disacharide linked murein units (pentapeptide crosslinked tetrapeptide (A2pm->D-ala) tetrapeptide corsslinked tetrapeptide (A2pm->D-ala)) (middle of chain); Two disacharide linked murein units, tetrapeptide corsslinked tetrapeptide (A2pm->D-ala) (middle of chain); Three disacharide linked murein units (tetrapeptide crosslinked tetrapeptide (A2pm->D-ala) & tetrapeptide corsslinked tetrapeptide (A2pm->D-ala)) (middle of chain); Two linked disacharide pentapeptide and tetrapeptide murein units (uncrosslinked, middle of chain); Two linked disacharide tetrapeptide murein units (uncrosslinked, middle of chain); Two linked disacharide tetrapeptide and tripeptide murein units (uncrosslinked, middle of chain); Two linked disacharide pentapeptide and tripeptide murein units (uncrosslinked, middle of chain); Melibiose; L-Methionine; S-Methyl-L-methionine; Undecaprenyl-diphospho-N-acetylmuramoyl-(N-acetylglucosamine)-L-ala-D-glu-meso-2,6-diaminopimeloyl-D-ala-D-ala; Undecaprenyl diphosphate; Nicotinamide; Nitrite; Nitrate; Uridine; Undecaprenyl diphosphate galactose-rhamnose-mannose-abequose-acetyl; Phthiocerol dimycocerosate A (Mtb); (R)-Pantothenate; O-Phospho-L-serine; Putrescine; Pullulan (n=1200 repeat units, alpha-1,4 and alph-1,6 bounds); Quinate; Urate; L-Tyrosine; L-Valine; Raffinose; Ribitol; Spermidine; Urea; D-Ribose; Sulfur; Sucrose; Thiamin; Thymidine; Thymine; L-Threonine O-3-phosphate; Undecaprenyl phosphate; Uracil; Xanthine; L-Xylulose.
Boundary reactions, cytosol, leaves the system: 5'-deoxyribose; 4-hydroxy-5-methyl-3(2H)-furanone; Lipoate (protein bound).